Pyruvate metabolism in Escherichia coli str. K-12 substr. MG1655
Subsystem of model_WT_Acetone_iML1515 (anicetdji/metabolic-modelling), a genome-scale metabolic model of Escherichia coli str. K-12 substr. MG1655. It holds 10 reactions and 37 genes.
The model file names no subsystems; reactions are grouped by the subsystem or pathway that their identifiers have in BiGG, VMH, KEGG or MetaCyc, so a group may be only a fragment of its pathway.

reaction | equation | compartment | EC | gene rule | PMID
Acetate kinase | Acetate + ATP <=> Acetyl phosphate + ADP | cytosol | 2.7.2.1, 2.7.2.15 | ackA [b2296] or purT [b1849] or tdcD [b3115] | -
Phosphotransacetylase | Acetyl-CoA + Phosphate <=> Acetyl phosphate + CoA | cytosol | 2.3.1.8 | pta [b2297] or eutD [b2458] | -
Acetyl-CoA synthetase | Acetate + ATP + CoA => Acetyl-CoA + AMP + Diphosphate | cytosol | 6.2.1.1 | acs [b4069] | -
Acetaldehyde dehydrogenase (acetylating) | Acetaldehyde + CoA + NAD+ <=> Acetyl-CoA + H+ + NADH | cytosol | 1.2.1.10 | mhpF [b0351] or adhE [b1241] | -
Pyruvate synthase | CoA + 2 Flavodoxin semi oxidized + Pyruvate <=> Acetyl-CoA + CO2 + 2 Flavodoxin reduced + H+ | cytosol | - | (ydbK [b1378] and fldA [b0684]) or (ydbK [b1378] and fldB [b2895]) | -
Alcohol dehydrogenase (ethanol) | Ethanol + NAD+ <=> Acetaldehyde + H+ + NADH | cytosol | 1.1.1.1, 1.1.1.71 | adhE [b1241] or adhP [b1478] | -
D-lactate dehydrogenase | D-Lactate + NAD+ <=> H+ + NADH + Pyruvate | cytosol | 1.1.1.28 | ldhA [b1380] | -
Pyruvate formate lyase | CoA + Pyruvate => Acetyl-CoA + Formate | cytosol | 2.3.1.54 | (pflA [b0902] and pflB [b0903]) or (pflA [b0902] and tdcE [b3114]) or (pflD [b3951] and pflC [b3952]) or ((pflA [b0902] and pflB [b0903]) and grcA [b2579]) | -
Formate-hydrogen lyase | Formate + H+ => CO2 + Hydrogen | cytosol | - | (fdhF [b4079] and (hyfI [b2489] and hyfG [b2487] and hyfE [b2485] and hyfB [b2482] and hyfC [b2483] and hyfF [b2486] and hyfJ [b2490] and hyfH [b2488] and hyfD [b2484] and hyfA [b2481])) or (fdhF [b4079] and (hycD [b2722] and hycC [b2723] and hycB [b2724] and hycF [b2720] and hycE [b2721] and hycG [b2719])) | - Closed in the default model.
Oxaloacetate decarboxylase | H+ + Oxaloacetate => CO2 + Pyruvate | cytosol | 1.1.1.38, 1.1.1.40, 4.1.1.3 | eda [b1850] | -